Folate Metabolism in an organism or community that the file does not name
Subsystem of P2_G9 (Mvgnu/glyclact), a genome-scale metabolic model of an organism or community that the file does not name. It holds 9 reactions and 11 genes.
The model file names no subsystems; reactions are grouped by the subsystem or pathway that their identifiers have in BiGG, VMH, KEGG or MetaCyc, so a group may be only a fragment of its pathway.

1. Alkaline phosphatase  Dihydroneopterin (AKP1), EC 3.1.3.1
   2-Amino-4-hydroxy-6-(erythro-1,2,3-trihydroxypropyl)dihydropteridine triphosphate + 3 H2O => Dihydroneopterin + 2 H+ + 3 Phosphate  (cytosol)
   Genes: KEHDBFFF_03050
   KEGG R04620; MetaNetX MNXR139295

2. Glycolaldehyde dehydrogenase (GCALDD), EC 1.2.1.21
   Glycolaldehyde + H2O + NAD+ => Glycolate + 2 H+ + NADH  (cytosol)
   Genes: KEHDBFFF_02808
   Rhea 20001, 20002; KEGG R01333; MetaNetX MNXR100060

3. Aminomethyltransferase (FOMETRi), EC 2.1.2.10
   5-Formyltetrahydrofolate + H+ => H2O + 5,10-Methenyltetrahydrofolate  (cytosol)
   Genes: KEHDBFFF_01723
   Rhea 34767, 34768; KEGG R02300; MetaNetX MNXR99614

4. Methenyltetrahydrofolate cyclohydrolase (MTHFC), EC 1.5.1.15, 3.5.4.9
   H2O + 5,10-Methenyltetrahydrofolate <=> 10-Formyltetrahydrofolate + H+  (cytosol)
   Genes: KEHDBFFF_00220
   Rhea 23700, 23701; KEGG R01655; MetaNetX MNXR101748

5. Formyltetrahydrofolate deformylase (FTHFD), EC 3.5.1.10
   10-Formyltetrahydrofolate + H2O => Formate + H+ + 5,6,7,8-Tetrahydrofolate  (cytosol)
   Genes: KEHDBFFF_02631
   Rhea 19833, 19834; KEGG R00944; MetaNetX MNXR99669

6. Glycine Cleavage System (GLYCL), EC 1.4.4.2, 1.8.1.4, 2.1.2.10
   Glycine + NAD+ + 5,6,7,8-Tetrahydrofolate => CO2 + 5,10-Methylenetetrahydrofolate + NADH + Ammonium  (cytosol)
   Genes: (KEHDBFFF_01715 and KEHDBFFF_01756) or (KEHDBFFF_01714 and KEHDBFFF_01715 and KEHDBFFF_01716 and KEHDBFFF_01756)
   Rhea 27758, 27759; KEGG R01221; MetaNetX MNXR100330

7. Methylenetetrahydrofolate dehydrogenase (NADP) (MTHFD), EC 1.5.1.5
   5,10-Methylenetetrahydrofolate + NADP+ <=> 5,10-Methenyltetrahydrofolate + NADPH  (cytosol)
   Genes: KEHDBFFF_00220
   Rhea 22812, 22813; KEGG R01220; MetaNetX MNXR101749

8. Tetrahydrofolate aminomethyltransferase (THFAT), EC 2.1.2.10
   H2O + 5,10-Methenyltetrahydrofolate => 5-Formyltetrahydrofolate + H+  (cytosol)
   Genes: KEHDBFFF_03928
   Rhea 34767, 34768; KEGG R02300; MetaNetX MNXR99614

9. 5,10-methylenetetrahydrofolate reductase (NADH) (MTHFR2), EC 1.5.1.20
   2 H+ + 5,10-Methylenetetrahydrofolate + NADH => 5-Methyltetrahydrofolate + NAD+  (cytosol)
   Genes: KEHDBFFF_04460
   Rhea 19821, 19822; KEGG R07168; MetaNetX MNXR101751